One subsystem of SRR9222496.asm1 (Gibbons-Lab/2021_microbiome_course_data), a genome-scale metabolic model of an organism or community that the file does not name: 4 reactions and 3 genes.
The model file names no subsystems; reactions are grouped by the subsystem or pathway that their identifiers have in BiGG, VMH, KEGG or MetaCyc, so a group may be only a fragment of its pathway.

1. CO2FO
   Carbon monoxide + Oxidized ferredoxin + H2O => CO2 + Reduced ferredoxin + 2 H+  (cytosol)
   Genes: k141_105_66

2. FNRR3
   Oxidized ferredoxin + Hydrogen => Reduced ferredoxin + 2 H+  (cytosol)
   Genes: k141_63_14 or k141_68_34

3. NADH dehydrogenase (ubiquinone-8 & 3.5 protons), EC 1.6.5.3
   4.5 H+ [cytosol] + NADH [cytosol] + Ubiquinone-8 [cytosol] => 3.5 H+ [extracellular space] + NAD+ [cytosol] + Ubiquinol-8 [cytosol]
   Genes: k141_63_14

4. Succinyl-coA reductase (NADPH), EC 1.2.1.76
   H+ + NADPH + Succinyl-CoA <=> CoA + NADP+ + Succinic semialdehyde  (cytosol)

Subsystem: Oxidoreduction of electron transfer metabolites